Path2Models BMID000000141091: genome-scale metabolic model of halophilic archaeon DL31
Generated automatically from KEGG and MetaCyc with the SuBliMinaL Toolbox for the Path2Models project (PMID 24180668). The file also holds 1391 placeholder transport steps without genes, one for each metabolite, which are not listed.

The model has 1206 reactions, 2722 metabolites and 1169 genes. Metabolites by compartment: intracellular 1345, extracellular 1344, biomass 33.
The model assigns no subsystems; reactions are grouped by the KEGG pathway of their KEGG reaction, so a group may be only a fragment of its pathway. Arrows are two-way because the pipeline did not curate directions.

Subsystems (reactions, genes):
- Reactions with no subsystem: 437, 450
- Pyrimidine metabolism: 67, 80
- Purine metabolism: 62, 107
- Arginine and proline metabolism: 44, 94
- Glycine, serine and threonine metabolism: 36, 64
- Glycolysis / Gluconeogenesis: 35, 58
- Pyruvate metabolism: 32, 51
- Alanine, aspartate and glutamate metabolism: 30, 60
- Phenylalanine, tyrosine and tryptophan biosynthesis: 30, 49
- Methane metabolism: 29, 54
- Cysteine and methionine metabolism: 29, 43
- Carbon fixation pathways in prokaryotes: 25, 56
- Valine, leucine and isoleucine biosynthesis: 25, 31
- Aminoacyl-tRNA biosynthesis: 25, 47
- Citrate cycle (TCA cycle): 23, 37
- Amino sugar and nucleotide sugar metabolism: 23, 31
- One carbon pool by folate: 22, 13
- Glyoxylate and dicarboxylate metabolism: 21, 39
- Pentose phosphate pathway: 20, 27
- Lysine biosynthesis: 20, 29
- Tryptophan metabolism: 19, 29
- Porphyrin and chlorophyll metabolism: 19, 36
- Butanoate metabolism: 16, 39
- Folate biosynthesis: 16, 14
- Nicotinate and nicotinamide metabolism: 15, 21
- Carbon fixation in photosynthetic organisms: 14, 26
- Valine, leucine and isoleucine degradation: 14, 23
- Riboflavin metabolism: 14, 16
- Terpenoid backbone biosynthesis: 13, 21
- Tyrosine metabolism: 13, 12
- Fructose and mannose metabolism: 12, 12
- Ubiquinone and other terpenoid-quinone biosynthesis: 12, 18
- Histidine metabolism: 12, 20
- Nitrogen metabolism: 11, 19
- Pantothenate and CoA biosynthesis: 11, 23
- Phenylalanine metabolism: 11, 26
- Fatty acid biosynthesis: 10, 7
- Propanoate metabolism: 9, 15
- Glycerophospholipid metabolism: 9, 8
- Thiamine metabolism: 9, 8
- Fatty acid degradation: 8, 18
- Streptomycin biosynthesis: 8, 17
- Carotenoid biosynthesis: 8, 6
- Starch and sucrose metabolism: 7, 11
- Selenocompound metabolism: 7, 8
- Steroid hormone biosynthesis: 7, 3
- Galactose metabolism: 6, 10
- Glutathione metabolism: 6, 7
- Ascorbate and aldarate metabolism: 6, 7
- Lysine degradation: 6, 11
- Benzoate degradation: 6, 14
- Cyanoamino acid metabolism: 6, 12
- Sulfur metabolism: 6, 10
- alpha-Linolenic acid metabolism: 6, 5
- Inositol phosphate metabolism: 5, 6
- C5-Branched dibasic acid metabolism: 5, 15
- Styrene degradation: 5, 13
- Biosynthesis of unsaturated fatty acids: 4, 6
- Taurine and hypotaurine metabolism: 4, 10
- beta-Alanine metabolism: 4, 5
- Polyketide sugar unit biosynthesis: 4, 11
- Glycerolipid metabolism: 4, 4
- Chloroalkane and chloroalkene degradation: 4, 3
- Aminobenzoate degradation: 4, 7
- Biotin metabolism: 4, 5
- Lipoic acid metabolism: 4, 2
- Toluene degradation: 4, 3
- Pentose and glucuronate interconversions: 3, 5
- Fatty acid elongation: 3, 9
- D-Glutamine and D-glutamate metabolism: 3, 12
- Glucosinolate biosynthesis: 3, 3
- Isoquinoline alkaloid biosynthesis: 3, 6
- Butirosin and neomycin biosynthesis: 3, 4
- Vitamin B6 metabolism: 3, 9
- Steroid biosynthesis: 3, 2
- Sesquiterpenoid and triterpenoid biosynthesis: 3, 2
- Phenylpropanoid biosynthesis: 3, 1
- Synthesis and degradation of ketone bodies: 2, 5
- Novobiocin biosynthesis: 2, 6
- Tropane, piperidine and pyridine alkaloid biosynthesis: 2, 11
- Chlorocyclohexane and chlorobenzene degradation: 2, 3
- Arachidonic acid metabolism: 2, 3
- N-Glycan biosynthesis: 2, 2
- Retinol metabolism: 2, 2
- Biosynthesis of siderophore group nonribosomal peptides: 1, 2
- Caprolactam degradation: 1, 2
- Benzoxazinoid biosynthesis: 1, 3
- Biosynthesis of vancomycin group antibiotics: 1, 2
- Biosynthesis of type II polyketide products: 1, 1
- Tetracycline biosynthesis: 1, 1
- Aflatoxin biosynthesis: 1, 1
- Various types of N-glycan biosynthesis: 1, 1
- Limonene and pinene degradation: 1, 1
- Fluorobenzoate degradation: 1, 2
- Nitrotoluene degradation: 1, 3
- D-Alanine metabolism: 1, 1
- Dioxin degradation: 1, 4
- Xylene degradation: 1, 4

Biomass reaction BIOMASS_REACTION: glycine + L-tyrosine zwitterion + L-aspartate(1-) + L-lysinium(1+) + L-threonine zwitterion + L-isoleucine zwitterion + L-leucine zwitterion + L-valine zwitterion + L-argininium(1+) + L-asparagine zwitterion + glutamate(1-) + L-glutamine zwitterion + L-proline + L-histidine zwitterion + L-alanine zwitterion + L-serine + L-cysteine zwitterion + L-methionine zwitterion + L-phenylalanine + L-tryptophan zwitterion + AMP + GMP(3-) + CMP + UMP(2-) + dAMP + dGMP(2-) + dCMP(2-) + dTMP + glycogen + ATP => ADP + phosphate + biomass